tetracenomycin C biosynthesis in an organism or community that the file does not name
Subsystem of GCA_000828055.2 (dienerlab/2026_strain_course), a genome-scale metabolic model of an organism or community that the file does not name. It holds 3 reactions and 6 genes.

- H+ + Malonyl-CoA => CO2 + Acetyl-CoA in the cytosol. malonyl-CoA carboxy-lyase (acetyl-CoA-forming) (EC 4.1.1.9), encoded by CP010523_2_1863 or CP010523_2_2451 or CP010523_2_2688 or CP010523_2_3283.
- Methylmalonyl-CoA => CO2 + Propionyl-CoA in the cytosol. Methylmalonyl-CoA carboxy-lyase (EC 4.1.1.9), encoded by CP010523_2_4350 or CP010523_2_469 or CP010523_2_1863 or CP010523_2_2451 or CP010523_2_2688 or CP010523_2_3283.
- H+ + L-methylmalonyl-CoA => CO2 + Propionyl-CoA in the cytosol. methylmalonyl-CoA carboxy-lyase (EC 4.1.1.9), encoded by CP010523_2_4350 or CP010523_2_469 or CP010523_2_1863 or CP010523_2_2451 or CP010523_2_2688 or CP010523_2_3283.

Genes: CP010523_2_1863, CP010523_2_2451, CP010523_2_2688, CP010523_2_3283, CP010523_2_4350, CP010523_2_469